A KEGG organism pathway
Organism: Geobacillus sp. GHH01 (Prokaryotes > Bacteria > Bacilli > Geobacillus)
Genes are placed on KEGG's reference pathway by orthology. The organism may not use every step.

## Reactions
- 1-Hydroxymethylnaphthalene => 1-Naphthaldehyde. 1-Hydroxymethylnaphthalene + NAD+ <=> 1-Naphthaldehyde + NADH + H+ (R06917, EC 1.1.1.1). Catalysed by S-(hydroxymethyl)glutathione dehydrogenase / alcohol dehydrogenase: GHH_c28510.
- (2-Naphthyl)methanol => 2-Naphthaldehyde. (2-Naphthyl)methanol + NAD+ <=> 2-Naphthaldehyde + NADH + H+ (R06927, EC 1.1.1.1). Catalysed by S-(hydroxymethyl)glutathione dehydrogenase / alcohol dehydrogenase: GHH_c28510.

Name of this pathway: Naphthalene degradation - Geobacillus sp. GHH01
KEGG pathway ggh00626
Class: Metabolism > Xenobiotics biodegradation and metabolism
